flavonoid biosynthesis in Nostoc punctiforme
Subsystem of Nostoc-punctiforme (paromita98/RECONSTRUCTION-OF-GENOME-SCALE-METABOLIC-MODEL), a genome-scale metabolic model of Nostoc punctiforme. It holds 14 reactions and 1 gene.

1. 4-Coumarate:CoA ligase (AMP-forming) (rxn01182_c0), EC 6.2.1.12
   ATP + CoA + 4-Coumarate -> PPi + H+ + AMP + 4-Coumaroyl-CoA  (cytosol)

2. Caffeate:CoA ligase (AMP-forming) (rxn01427_c0), EC 6.2.1.12
   ATP + CoA + Caffeate -> PPi + H+ + AMP + Caffeoyl-CoA  (cytosol)

3. Ferulate:CoA ligase (AMP-forming) (rxn01571_c0), EC 6.2.1.34
   ATP + CoA + Ferulate -> PPi + H+ + AMP + Feruloyl-CoA  (cytosol)
   Genes: NC_010628_1_2510870_2509419

4. Sinapate:CoA ligase (AMP-forming) (rxn01590_c0), EC 6.2.1.12
   ATP + CoA + Sinapate -> PPi + H+ + AMP + Sinapoyl-CoA  (cytosol)

5. trans-Cinnamate:CoA ligase (AMP-forming) (rxn01613_c0), EC 6.2.1.12
   ATP + CoA + (E)-Cinnamate -> PPi + H+ + AMP + Cinnamoyl-CoA  (cytosol)

6. flavanone,2-oxoglutarate:oxygen oxidoreductase (3-hydroxylating) (rxn01767_c0), EC 1.14.11.9
   O2 + 2-Oxoglutarate + Naringenin -> CO2 + Succinate + Aromadendrin  (cytosol)

7. flavanone,2-oxoglutarate:oxygen oxidoreductase (3-hydroxylating) (rxn02602_c0), EC 1.14.11.9
   O2 + 2-Oxoglutarate + Eriodictyol -> CO2 + Succinate + Taxifolin  (cytosol)

8. flavanone,2-oxoglutarate:oxygen oxidoreductase (3-hydroxylating) (rxn03414_c0), EC 1.14.11.9
   O2 + 2-Oxoglutarate + Dihydrotricetin -> CO2 + Succinate + Ampelopsin  (cytosol)

9. 4-coumarate:CoA ligase (AMP-forming) (rxn04437_c0), EC 6.2.1.12
   ATP + CoA + 5-Hydroxyferulate -> PPi + AMP + 5-Hydroxyferuloyl-CoA  (cytosol)

10. flavanone,2-oxoglutarate:oxygen oxidoreductase (3-hydroxylating) (rxn05073_c0), EC 1.14.11.9
   O2 + 2-Oxoglutarate + Flavanone -> CO2 + Succinate + Dihydroflavonol  (cytosol)

11. flavanone,2-oxoglutarate:oxygen oxidoreductase (3-hydroxylating) (rxn07783_c0), EC 1.14.11.9
   O2 + 2-Oxoglutarate + Pinocembrin -> CO2 + Succinate + Pinobanksin  (cytosol)

12. flavanone,2-oxoglutarate:oxygen oxidoreductase (3-hydroxylating) (rxn07786_c0), EC 1.14.11.9
   O2 + 2-Oxoglutarate + Liquiritigenin -> CO2 + Succinate + Garbanzol  (cytosol)

13. flavanone,2-oxoglutarate:oxygen oxidoreductase (3-hydroxylating) (rxn07787_c0), EC 1.14.11.9
   O2 + 2-Oxoglutarate + Butin -> CO2 + Succinate + Fustin  (cytosol)

14. flavanone,2-oxoglutarate:oxygen oxidoreductase (3-hydroxylating) (rxn15670_c0), EC 1.14.11.9
   O2 + 2-Oxoglutarate + (2S)-Flavanone -> CO2 + Succinate + Dihydroflavonol  (cytosol)